Fructose and mannose metabolism in Bacteroides helcogenes (strain ATCC 35417 / DSM 20613 / JCM 6297 / P 36-108)
Subsystem of Path2Models BMID000000141654, a genome-scale metabolic model of Bacteroides helcogenes (strain ATCC 35417 / DSM 20613 / JCM 6297 / P 36-108). It holds 20 reactions and 34 genes.
The model assigns no subsystems; reactions are grouped by the KEGG pathway of their KEGG reaction, so a group may be only a fragment of its pathway. Arrows are two-way because the pipeline did not curate directions.

1. D-fructose-1,6-bisphosphate D-glyceraldehyde-3-phosphate-lyase (glycerone-phosphate-forming) (MNXR2184_i), EC 4.1.2.13
   D-fructofuranose 1,6-bisphosphate(4-) <=> D-glyceraldehyde 3-phosphate + glycerone phosphate  (intracellular)
   Genes: Bache_1679 or MetaCyc_GHID_1722_MONOMER
   KEGG R01068, R01070

2. D-glyceraldehyde-3-phosphate aldose-ketose-isomerase (MNXR5115_i), EC 5.3.1.1
   glycerone phosphate <=> D-glyceraldehyde 3-phosphate  (intracellular)
   Genes: Bache_0080 or MetaCyc_GHID_80_MONOMER
   KEGG R01015

3. D-Fructose 1-phosphate D-glyceraldehyde-3-phosphate-lyase (MNXR2185_i), EC 4.1.2.13
   D-glyceraldehyde + glycerone phosphate <=> D-fructofuranose 1-phosphate(2-)  (intracellular)
   Genes: Bache_1679 or MetaCyc_GHID_1722_MONOMER
   KEGG R02568

4. L-Fuculose-1-phosphate lactaldehyde-lyase (MNXR2194_i), EC 4.1.2.17
   (S)-lactaldehyde + glycerone phosphate <=> L-fuculose 1-phosphate(2-)  (intracellular)
   Genes: MetaCyc_GHID_3067_MONOMER
   KEGG R02262

5. ATP:L-fuculose 1-phosphotransferase (MNXR2193_i), EC 2.7.1.51
   H(+) + L-fuculose 1-phosphate(2-) + ADP <=> L-fuculose + ATP  (intracellular)
   Genes: MetaCyc_GHID_3066_MONOMER
   KEGG R03241

6. L-fucose aldose-ketose-isomerase (MNXR2192_i), EC 5.3.1.25, 5.3.1.3
   L-fuculose <=> L-fucose  (intracellular)
   Genes: Bache_2995 or MetaCyc_GHID_3069_MONOMER
   KEGG R03163

7. ATP:6-deoxy-L-galactose 1-phosphotransferase (MNXR2257_i), EC 2.7.1.52
   H(+) + beta-L-fucose 1-phosphate(2-) + ADP <=> ATP + L-fucose  (intracellular)
   Genes: MetaCyc_GHID_2032_MONOMER
   KEGG R03161

8. ATP:D-fructose-6-phosphate 1-phosphotransferase (MNXR39694_i), EC 2.7.1.11
   H(+) + D-fructofuranose 1,6-bisphosphate(4-) + ADP <=> ATP + beta-D-fructofuranose 6-phosphate(2-)  (intracellular)
   Genes: Bache_0556 or Bache_3312 or Bache_2731 or MetaCyc_GHID_575_MONOMER or MetaCyc_GHID_3394_MONOMER
   KEGG R00756, R04779

9. D-Fructose-1,6-bisphosphate 1-phosphohydrolase (MNXR39683_i), EC 3.1.3.11
   H2O + D-fructofuranose 1,6-bisphosphate(4-) <=> beta-D-fructofuranose 6-phosphate(2-) + phosphate  (intracellular)
   Genes: Bache_2731 or Bache_0556 or Bache_3312 or MetaCyc_GHID_2801_MONOMER
   KEGG R00762, R04780

10. ATP:D-fructose 6-phosphotransferase (MNXR35952_i), EC 2.7.1.1, 2.7.1.4
   H(+) + ADP + beta-D-fructofuranose 6-phosphate(2-) <=> beta-D-fructofuranose + ATP  (intracellular)
   Genes: Bache_0616 or Bache_3125
   KEGG R00760, R00867

11. alpha-D-Glucose aldose-ketose-isomerase (MNXR59201_i), EC 5.3.1.5
   alpha-D-glucose <=> beta-D-fructofuranose  (intracellular)
   Genes: Bache_2355
   KEGG R00878

12. D-mannose-6-phosphate aldose-ketose-isomerase (MNXR35641_i), EC 5.3.1.8
   beta-D-fructofuranose 6-phosphate(2-) <=> D-mannopyranose 6-phosphate(2-)  (intracellular)
   Genes: Bache_2862 or MetaCyc_GHID_2936_MONOMER
   KEGG R00772, R01819

13. D-mannose 6-phosphate 1,6-phosphomutase (MNXR4351_i), EC 5.4.2.8
   alpha-D-mannose 1-phosphate(2-) <=> D-mannopyranose 6-phosphate(2-)  (intracellular)
   Genes: Bache_0041
   KEGG R01818

14. diphosphate:D-fructose-6-phosphate 1-phosphotransferase (MNXR39690_i), EC 2.7.1.90
   H(+) + D-fructofuranose 1,6-bisphosphate(4-) + phosphate <=> diphosphate(3-) + beta-D-fructofuranose 6-phosphate(2-)  (intracellular)
   Genes: Bache_2890 or Bache_0556 or Bache_2731 or Bache_3312 or MetaCyc_GHID_2964_MONOMER
   KEGG R00764, R02073

15. beta-D-mannan hydrolases (MNXR14782_i), EC 3.2.1.25, 3.2.1.78
   H2O + 1,4-beta-D-Mannan <=> D-mannopyranose  (intracellular)
   Genes: Bache_0228
   KEGG R01332

16. GDP-L-fucose:NADP+ 4-oxidoreductase (3,5-epimerizing) (MNXR2597_i), EC 1.1.1.271
   H(+) + GDP-4-dehydro-6-deoxy-alpha-D-mannose(2-) + NADPH <=> GDP-beta-L-fucose(2-) + NADP(+)  (intracellular)
   Genes: Bache_2728 or MetaCyc_GHID_2798_MONOMER
   KEGG R05692

17. GDP-mannose 4,6-hydro-lyase (GDP-4-dehydro-6-deoxy-D-mannose-forming) (MNXR2783_i), EC 4.2.1.47
   H2O + GDP-4-dehydro-6-deoxy-alpha-D-mannose(2-) <=> GDP-alpha-D-mannose  (intracellular)
   Genes: Bache_2166 or Bache_2727 or Bache_2955 or MetaCyc_GHID_2221_MONOMER or MetaCyc_GHID_2797_MONOMER or MetaCyc_GHID_3029_MONOMER
   KEGG R00888

18. GDP:D-mannose-1-phosphate guanylyltransferase (MNXR55693_i), EC 2.7.7.22
   H(+) + GDP-alpha-D-mannose + phosphate <=> H(+) + GDP(2-) + alpha-D-mannose 1-phosphate(2-)  (intracellular)
   Genes: MetaCyc_GHID_1011_MONOMER
   KEGG R00883

19. ATP:L-rhamnulose 1-phosphotransferase (MNXR4631_i), EC 2.7.1.5
   H(+) + L-rhamnulose 1-phosphate(2-) + ADP <=> L-rhamnulose + ATP  (intracellular)
   Genes: Bache_2992
   KEGG R03014

20. R02438 (MNXR15054_i)
   L-rhamnofuranose <=> L-rhamnopyranose  (intracellular)
   KEGG R02438

Genes: Bache_1679, MetaCyc_GHID_1722_MONOMER, Bache_0080, MetaCyc_GHID_80_MONOMER, Bache_0556, Bache_3312, Bache_2731, MetaCyc_GHID_575_MONOMER, MetaCyc_GHID_3394_MONOMER, MetaCyc_GHID_2801_MONOMER, Bache_2355, Bache_0228, Bache_0616, Bache_3125, Bache_2862, MetaCyc_GHID_2936_MONOMER, Bache_0041, Bache_2728, MetaCyc_GHID_2798_MONOMER, Bache_2166, Bache_2727, Bache_2955, MetaCyc_GHID_2221_MONOMER, MetaCyc_GHID_2797_MONOMER, MetaCyc_GHID_3029_MONOMER, Bache_2890, MetaCyc_GHID_2964_MONOMER, Bache_2992, Bache_2995, MetaCyc_GHID_3069_MONOMER, MetaCyc_GHID_2032_MONOMER, MetaCyc_GHID_3066_MONOMER, MetaCyc_GHID_3067_MONOMER, MetaCyc_GHID_1011_MONOMER